SRR9220471.asm1 (Gibbons-Lab/2021_microbiome_course_data): PHAs Metabolism
Organism: an organism or community that the file does not name
82 reactions and 2 genes.
The model file names no subsystems; reactions are grouped by the subsystem or pathway that their identifiers have in BiGG, VMH, KEGG or MetaCyc, so a group may be only a fragment of its pathway.

1. 3R  3 Hydroxyacyl CoANADP oxidoreductase (RHACOAR100), EC 1.1.1.36
   3-Oxodecanoyl-CoA + H+ + NADPH <=> (R)-Hydroxydecanoyl-CoA + NADP+  (cytosol)
   Genes: k141_21_252

2. R hydroxy acyl CoA thioesterase  C100 (RHACOAE100)
   (R)-Hydroxydecanoyl-CoA + H2O => 3 hydroxydecanoic acid + CoA + H+  (cytosol)
   Genes: k141_19_460

3. 3R  3 Hydroxyacyl CoANADP oxidoreductase (RHACOAR101)
   3 oxo 4Z decenoyl CoA + H+ + NADPH <=> 3 Hydroxy 4Z decenoyl CoA + NADP+  (cytosol)
   Genes: k141_21_252

4. 3 hydroxyacyl Coa dehydratase   R  3 hydroxy  4Z  decenyl CoA (RECOAH26)
   3 Hydroxy 4Z decenoyl CoA <=> 2 trans 4 cis decadienoyl CoA + H2O  (cytosol)

5. R hydroxy phenyl acyl CoA thioesterase  C101 (RHACOAEP101)
   3 Hydroxy 4Z decenoyl CoA + H2O => 3 Hydroxy 4Z decenic acid + CoA + H+  (cytosol)
   Genes: k141_19_460

6. R 3 Hydroxyacid Acyl CoA Synthetase  C101 (ACSPHAC101)
   3 Hydroxy 4Z decenic acid + ATP + CoA => 3 Hydroxy 4Z decenoyl CoA + AMP + Diphosphate  (cytosol)

7. R  Hydroxyacyl CoANADP oxidoreductase (RHACOAR120)
   3-Oxododecanoyl-CoA + H+ + NADPH <=> (R)-3-Hydroxydodecanoyl-CoA + NADP+  (cytosol)
   Genes: k141_21_252

8. R hydroxy acyl CoA thioesterase  C120 (RHACOAE120)
   (R)-3-Hydroxydodecanoyl-CoA + H2O => 3 Hydroxydodecanoic acid + CoA + H+  (cytosol)
   Genes: k141_19_460

9. R 3 Hydroxyacid Acyl CoA Synthetase  C120 (ACSPHAC120)
   3 Hydroxydodecanoic acid + ATP + CoA => (R)-3-Hydroxydodecanoyl-CoA + AMP + Diphosphate  (cytosol)

10. R  Hydroxyacyl CoANADP oxidoreductase (RHACOAR121d5)
   3 oxo 5Z dodedecenyl CoA + H+ + NADPH <=> (R)-Hydroxydodecanoyl-5-en-CoA + NADP+  (cytosol)
   Genes: k141_21_252

11. 3 hydroxyacyl Coa dehydratase   3R  3 hydroxy  5Z  dodedecenyl CoA (RECOAH22)
   (R)-Hydroxydodecanoyl-5-en-CoA <=> Trans cis dodedeca 2 5 dienoyl CoA + H2O  (cytosol)

12. R hydroxy acyl CoA thioesterase  C121 (RHACOAE121)
   (R)-Hydroxydodecanoyl-5-en-CoA + H2O => 3 Hydroxydodecanoic 5 en acid + CoA + H+  (cytosol)
   Genes: k141_19_460

13. R 3 Hydroxyacid Acyl CoA Synthetase  C121 (ACSPHAC121)
   3 Hydroxydodecanoic 5 en acid + ATP + CoA => (R)-Hydroxydodecanoyl-5-en-CoA + AMP + Diphosphate  (cytosol)

14. R  Hydroxyacyl CoANADP oxidoreductase (RHACOAR121d6)
   3 oxo 6Z dodedecenyl CoA + H+ + NADPH <=> 3 hydroxy 6Z dodedecenyl CoA + NADP+  (cytosol)
   Genes: k141_21_252

15. 3 hydroxyacyl Coa dehydratase   R  3 hydroxy  6Z  dodedecenyl CoA (RECOAH25)
   3 hydroxy 6Z dodedecenyl CoA <=> Trans cis dodedec 2 6 dienoyl CoA + H2O  (cytosol)

16. R hydroxy acyl CoA thioesterase  C121d6 (RHACOAE121d6)
   3 hydroxy 6Z dodedecenyl CoA + H2O => 3 Hydroxydodecanoic 6 en acid + CoA + H+  (cytosol)
   Genes: k141_19_460

17. R 3 Hydroxyacid Acyl CoA Synthetase  C121d6 (ACSPHAC121d6)
   3 Hydroxydodecanoic 6 en acid + ATP + CoA => 3 hydroxy 6Z dodedecenyl CoA + AMP + Diphosphate  (cytosol)

18. 3R  3 Hydroxyacyl CoANADP oxidoreductase (RHACOAR140), EC 1.1.1.36
   3-Oxotetradecanoyl-CoA + H+ + NADPH <=> (R)-3-hydroxytetradecanoyl-coa + NADP+  (cytosol)
   Genes: k141_21_252

19. R hydroxy acyl CoA thioesterase  C140 (RHACOAE140)
   (R)-3-hydroxytetradecanoyl-coa + H2O => 3 Hydroxytetradecanoic acid + CoA + H+  (cytosol)
   Genes: k141_19_460

20. R  Hydroxyacyl CoANADP oxidoreductase (RHACOAR141d5)
   3 oxo 5Z tetradecenyl CoA + H+ + NADPH <=> 3 hydroxy 5Z tetradecenyl CoA + NADP+  (cytosol)
   Genes: k141_21_252

21. 3 hydroxyacyl Coa dehydratase   3R  3 hydroxy  5Z  tetradecenyl CoA (RECOAH23)
   3 hydroxy 5Z tetradecenyl CoA <=> H2O + Trans cis tetradeca 2 5 dienoyl CoA  (cytosol)

22. R hydroxy acyl CoA thioesterase  C141 (RHACOAE141d5)
   3 hydroxy 5Z tetradecenyl CoA + H2O => 3 hydroxy 5Z tetradecenic acid + CoA + H+  (cytosol)
   Genes: k141_19_460

23. R 3 Hydroxyacid Acyl CoA Synthetase  C141 (ACSPHAC141d5)
   3 hydroxy 5Z tetradecenic acid + ATP + CoA => 3 hydroxy 5Z tetradecenyl CoA + AMP + Diphosphate  (cytosol)

24. R  Hydroxyacyl CoANADP oxidoreductase (RHACOAR141d7)
   3 oxo 7Z tetradecenyl CoA + H+ + NADPH <=> (R)-3-hydroxy-cis-myristol-7-eoyl-CoA + NADP+  (cytosol)
   Genes: k141_21_252

25. 3 hydroxyacyl Coa dehydratase   3R  3 hydroxy  7Z  tetradecenyl CoA (RECOAH21)
   (R)-3-hydroxy-cis-myristol-7-eoyl-CoA <=> H2O + Trans cis tetradeca 2 7 dienoyl CoA  (cytosol)

26. R hydroxy acyl CoA thioesterase  C141 (RHACOAE141)
   (R)-3-hydroxy-cis-myristol-7-eoyl-CoA + H2O => 3 hydroxy cis myristol 7 en + CoA + H+  (cytosol)
   Genes: k141_19_460

27. R 3 Hydroxyacid Acyl CoA Synthetase  C141 (ACSPHAC141)
   3 hydroxy cis myristol 7 en + ATP + CoA => (R)-3-hydroxy-cis-myristol-7-eoyl-CoA + AMP + Diphosphate  (cytosol)

28. R  Hydroxyacyl CoANADP oxidoreductase (RHACOAR142)
   3 oxo 5Z 8Z tetradec dienyl CoA + H+ + NADPH <=> 3 hydroxy 5Z 8Z tetradecedienyl CoA + NADP+  (cytosol)
   Genes: k141_21_252

29. 3 hydroxyacyl Coa dehydratase   3R  3 hydroxy 5Z 8Z  tetradecedienyl CoA (RECOAH24)
   3 hydroxy 5Z 8Z tetradecedienyl CoA <=> H2O + Trans cis cis tetradec 2 5 8 trienoyl CoA  (cytosol)

30. R hydroxy acyl CoA thioesterase  C142 (RHACOAE142)
   3 hydroxy 5Z 8Z tetradecedienyl CoA + H2O => 3 hydroxy 5Z 8Z tetradecedienic acid + CoA + H+  (cytosol)
   Genes: k141_19_460

31. R 3 Hydroxyacid Acyl CoA Synthetase  C142 (ACSPHAC142)
   3 hydroxy 5Z 8Z tetradecedienic acid + ATP + CoA => 3 hydroxy 5Z 8Z tetradecedienyl CoA + AMP + Diphosphate  (cytosol)

32. 3R  3 Hydroxyacyl CoANADP oxidoreductase (RHACOAR60), EC 1.1.1.36
   3-Oxohexanoyl-CoA + H+ + NADPH <=> (R)-Hydroxyhexanoyl-CoA + NADP+  (cytosol)
   Genes: k141_21_252

33. R hydroxy acyl CoA thioesterase  C60 (RHACOAE60)
   (R)-Hydroxyhexanoyl-CoA + H2O => 3 hydroxyhexanoic acid + CoA + H+  (cytosol)
   Genes: k141_19_460

34. R 3 Hydroxyacid Acyl CoA Synthetase  C60 (ACSPHAC60)
   3 hydroxyhexanoic acid + ATP + CoA => (R)-Hydroxyhexanoyl-CoA + AMP + Diphosphate  (cytosol)

35. 3R  3 Hydroxyacyl CoANADP oxidoreductase (RHACOAR70)
   3 oxoheptanoyl CoA + H+ + NADPH <=> 3 Hydroxyheptanoyl CoA + NADP+  (cytosol)
   Genes: k141_21_252

36. 3 hydroxyacyl Coa dehydratase   3R  3 hydroxyheptanoyl CoA (RECOAH9)
   3 Hydroxyheptanoyl CoA <=> H2O + Hep 2 enoyl CoA  (cytosol)

37. R hydroxy acyl CoA thioesterase  C70 (RHACOAE70)
   3 Hydroxyheptanoyl CoA + H2O => 3 hydroxyheptanoic acid + CoA + H+  (cytosol)
   Genes: k141_19_460

38. R 3 Hydroxyacid Acyl CoA Synthetase  C70 (ACSPHAC70)
   3 hydroxyheptanoic acid + ATP + CoA => 3 Hydroxyheptanoyl CoA + AMP + Diphosphate  (cytosol)

39. 3R  3 Hydroxyacyl CoANADP oxidoreductase (RHACOAR80), EC 1.1.1.36
   3-Oxooctanoyl-CoA + H+ + NADPH <=> (R)-Hydroxyoctanoyl-CoA + NADP+  (cytosol)
   Genes: k141_21_252

40. R hydroxy acyl CoA thioesterase  C80 (RHACOAE80)
   (R)-Hydroxyoctanoyl-CoA + H2O => 3 hydroxyoctanoic acid + CoA + H+  (cytosol)
   Genes: k141_19_460

41. 3R  3 Hydroxyacyl CoANADP oxidoreductase (RHACOAR90)
   3 Oxononanoyl CoA + H+ + NADPH <=> 3 Hydroxynonanoyl CoA + NADP+  (cytosol)
   Genes: k141_21_252

42. 3 hydroxyacyl Coa dehydratase   3R  3 hydroxynonanoyl CoA (RECOAH10)
   3 Hydroxynonanoyl CoA <=> H2O + Nona 2 enoyl CoA  (cytosol)

43. R hydroxy acyl CoA thioesterase  C90 (RHACOAE90)
   3 Hydroxynonanoyl CoA + H2O => 3 hydroxynonanoic acid + CoA + H+  (cytosol)
   Genes: k141_19_460

44. R 3 Hydroxyacid Acyl CoA Synthetase  C90 (ACSPHAC90)
   3 hydroxynonanoic acid + ATP + CoA => 3 Hydroxynonanoyl CoA + AMP + Diphosphate  (cytosol)

45. R  Hydroxyacyl CoANADP oxidoreductase (RHACOARP100)
   3 Oxophenyldecanoyl CoA + H+ + NADPH <=> 3 Hydroxyphenyldecanoyl CoA + NADP+  (cytosol)
   Genes: k141_21_252

46. 3 hydroxyacyl Coa dehydratase   3R  3 hydroxyphenyldecanoyl CoA (RECOAH11)
   3 Hydroxyphenyldecanoyl CoA <=> H2O + Phenyl deca 2 enoyl CoA  (cytosol)

47. R hydroxy phenyl acyl CoA thioesterase  Phenyl C100 (RHACOAEP100)
   3 Hydroxyphenyldecanoyl CoA + H2O => 3 Hydroxy 10 phenyldecanoic acid + CoA + H+  (cytosol)
   Genes: k141_19_460

48. R 3 Hydroxyacid Acyl CoA Synthetase  Phenyl C100 (ACSPHACP100)
   3 Hydroxy 10 phenyldecanoic acid + ATP + CoA => 3 Hydroxyphenyldecanoyl CoA + AMP + Diphosphate  (cytosol)

49. R  Hydroxyacyl CoANADP oxidoreductase (RHACOARP40)
   3 Oxophenylbutanoyl CoA + H+ + NADPH <=> 3 Hydroxyphenylbutanoyl CoA + NADP+  (cytosol)
   Genes: k141_21_252

50. 3 hydroxyacyl Coa dehydratase   3R  3 hydroxyphenylbutanoyl CoA (RECOAH17)
   3 Hydroxyphenylbutanoyl CoA <=> H2O + 4 Phenyl but 2 enoyl CoA  (cytosol)

51. R hydroxy phenyl acyl CoA thioesterase  Phenyl C40 (RHACOAEP40)
   3 Hydroxyphenylbutanoyl CoA + H2O => 3 Hydroxyphenylbutanoic acid + CoA + H+  (cytosol)
   Genes: k141_19_460

52. R 3 Hydroxyacid Acyl CoA Synthetase  Phenyl C40 (ACSPHACP40)
   3 Hydroxyphenylbutanoic acid + ATP + CoA => 3 Hydroxyphenylbutanoyl CoA + AMP + Diphosphate  (cytosol)

53. R  Hydroxyacyl CoANADP oxidoreductase (RHACOARP50)
   3 Oxophenylpentanoyl CoA + H+ + NADPH <=> 3 Hydroxyphenylpentanoyl CoA + NADP+  (cytosol)
   Genes: k141_21_252

54. 3 hydroxyacyl Coa dehydratase   3R  3 hydroxyphenylpentanoyl CoA (RECOAH16)
   3 Hydroxyphenylpentanoyl CoA <=> H2O + Phenyl pent 2 enoyl CoA  (cytosol)

55. R hydroxy phenyl acyl CoA thioesterase  Phenyl C50 (RHACOAEP50)
   3 Hydroxyphenylpentanoyl CoA + H2O => 3 Hydroxy 5 phenylpentanoic acic + CoA + H+  (cytosol)
   Genes: k141_19_460

56. R 3 Hydroxyacid Acyl CoA Synthetase  Phenyl C50 (ACSPHACP50)
   3 Hydroxy 5 phenylpentanoic acic + ATP + CoA => 3 Hydroxyphenylpentanoyl CoA + AMP + Diphosphate  (cytosol)

57. R  Hydroxyacyl CoANADP oxidoreductase (RHACOARP60)
   3 Oxophenylhexanoyl CoA + H+ + NADPH <=> 3 Hydroxyphenylhexanoyl CoA + NADP+  (cytosol)
   Genes: k141_21_252

58. 3 hydroxyacyl Coa dehydratase   3R  3 hydroxyphenylhexanoyl CoA (RECOAH15)
   3 Hydroxyphenylhexanoyl CoA <=> H2O + Phenyl hexa 2 enoyl CoA  (cytosol)

59. R hydroxy phenyl acyl CoA thioesterase  Phenyl C60 (RHACOAEP60)
   3 Hydroxyphenylhexanoyl CoA + H2O => 3 Hydroxy 6 phenylhexanoic acid + CoA + H+  (cytosol)
   Genes: k141_19_460

60. R 3 Hydroxyacid Acyl CoA Synthetase  Phenyl C60 (ACSPHACP60)
   3 Hydroxy 6 phenylhexanoic acid + ATP + CoA => 3 Hydroxyphenylhexanoyl CoA + AMP + Diphosphate  (cytosol)

61. R  Hydroxyacyl CoANADP oxidoreductase (RHACOARP70)
   3 Oxophenylheptanoyl CoA + H+ + NADPH <=> 3 Hydroxyphenylheptanoyl CoA + NADP+  (cytosol)
   Genes: k141_21_252

62. 3 hydroxyacyl Coa dehydratase   3R  3 hydroxyphenylheptanoyl CoA (RECOAH14)
   3 Hydroxyphenylheptanoyl CoA <=> H2O + Phenyl hepta 2 enoyl CoA  (cytosol)

63. R hydroxy phenyl acyl CoA thioesterase  Phenyl C70 (RHACOAEP70)
   3 Hydroxyphenylheptanoyl CoA + H2O => 3 Hydroxy 7 phenylheptanoic acid + CoA + H+  (cytosol)
   Genes: k141_19_460

64. R 3 Hydroxyacid Acyl CoA Synthetase  Phenyl C70 (ACSPHACP70)
   3 Hydroxy 7 phenylheptanoic acid + ATP + CoA => 3 Hydroxyphenylheptanoyl CoA + AMP + Diphosphate  (cytosol)

65. R  Hydroxyacyl CoANADP oxidoreductase (RHACOARP80)
   3 Oxophenyloctanoyl CoA + H+ + NADPH <=> 3 Hydroxyphenyloctanoyl CoA + NADP+  (cytosol)
   Genes: k141_21_252

66. 3 hydroxyacyl Coa dehydratase   3R  3 hydroxyphenyloctanoyl CoA (RECOAH13)
   3 Hydroxyphenyloctanoyl CoA <=> H2O + Phenyl octa 2 enoyl CoA  (cytosol)

67. R hydroxy phenyl acyl CoA thioesterase  Phenyl C80 (RHACOAEP80)
   3 Hydroxyphenyloctanoyl CoA + H2O => 3 Hydroxy 8 phenyloctanoic acid + CoA + H+  (cytosol)
   Genes: k141_19_460

68. R 3 Hydroxyacid Acyl CoA Synthetase  Phenyl C80 (ACSPHACP80)
   3 Hydroxy 8 phenyloctanoic acid + ATP + CoA => 3 Hydroxyphenyloctanoyl CoA + AMP + Diphosphate  (cytosol)

69. R  Hydroxyacyl CoANADP oxidoreductase (RHACOARP90)
   3 Oxophenylnonanoyl CoA + H+ + NADPH <=> 3 Hydroxyphenylnonanoyl CoA + NADP+  (cytosol)
   Genes: k141_21_252

70. 3 hydroxyacyl Coa dehydratase   3R  3 hydroxyphenylnonanoyl CoA (RECOAH12)
   3 Hydroxyphenylnonanoyl CoA <=> H2O + Phenyl nona 2 enoyl CoA  (cytosol)

71. R hydroxy phenyl acyl CoA thioesterase  Phenyl C90 (RHACOAEP90)
   3 Hydroxyphenylnonanoyl CoA + H2O => 3 Hydroxy 9 phenylnonanoic acid + CoA + H+  (cytosol)
   Genes: k141_19_460

72. R 3 Hydroxyacid Acyl CoA Synthetase  Phenyl C90 (ACSPHACP90)
   3 Hydroxy 9 phenylnonanoic acid + ATP + CoA => 3 Hydroxyphenylnonanoyl CoA + AMP + Diphosphate  (cytosol)

73. R  Hydroxyacyl CoANADP oxidoreductase (RHACOART60)
   3 Oxo 6 acetylthiohexanoyl CoA + H+ + NADPH <=> 3 Hydroxy 6 acetylthiohexanoyl CoA + NADP+  (cytosol)
   Genes: k141_21_252

74. 3 hydroxyacyl Coa dehydratase   3R  3 hydroxy 6 acetylthiohexanoyl CoA (RECOAH19)
   3 Hydroxy 6 acetylthiohexanoyl CoA <=> 6 acetylthiohex 2 enoyl CoA + H2O  (cytosol)

75. R hydroxy acetylthio acyl CoA thioesterase  Acetylthio C60 (RHACOAET60)
   3 Hydroxy 6 acetylthiohexanoyl CoA + H2O => 3 Hydroxy 6acetylthiohexanoic acid + CoA + H+  (cytosol)
   Genes: k141_19_460

76. R 3 Hydroxyacid Acyl CoA Synthetase  Acetylthio C60 (ACSPHACT60)
   3 Hydroxy 6acetylthiohexanoic acid + ATP + CoA => 3 Hydroxy 6 acetylthiohexanoyl CoA + AMP + Diphosphate  (cytosol)

77. R 3 Hydroxyacid Acyl CoA Synthetase  C160 (ACSPHAC160)
   3 Hydroxyhexadecanoic acid + ATP + CoA => 3 Hydroxyhexadecanoyl CoA + AMP + Diphosphate  (cytosol)

78. R hydroxy acyl CoA thioesterase  C160 (RHACOAE160)
   3 Hydroxyhexadecanoyl CoA + H2O => 3 Hydroxyhexadecanoic acid + CoA + H+  (cytosol)
   Genes: k141_19_460

79. R 3 Hydroxyacid Acyl CoA Synthetase  C50 (ACSPHAC50)
   3 Hydroxypentanoic acid + ATP + CoA => 3 Hydroxpypentoyl CoA + AMP + Diphosphate  (cytosol)

80. R hydroxy acyl CoA thioesterase  C50 (RHACOAE50)
   3 Hydroxpypentoyl CoA + H2O => 3 Hydroxypentanoic acid + CoA + H+  (cytosol)
   Genes: k141_19_460

81. R 3 Hydroxyacid Acyl CoA Synthetase  Acetylthio C40 (ACSPHACT40)
   3 Hydroxy 4 acetylthiobutanoic acid + ATP + CoA => 3 Hydroxy 4 acetylthiobutanyl CoA + AMP + Diphosphate  (cytosol)

82. R hydroxy acetylthio acyl CoA thioesterase  Acetylthio C40 (RHACOAET40)
   3 Hydroxy 4 acetylthiobutanyl CoA + H2O => 3 Hydroxy 4 acetylthiobutanoic acid + CoA + H+  (cytosol)
   Genes: k141_19_460

Genes: k141_19_460, k141_21_252